A KEGG organism pathway
Organism: Shewanella sp. LC6 (Prokaryotes > Bacteria > other Gammaproteobacteria > Alteromonadales)
Derived from the reference map by orthology, which does not show that the pathway is active here.
Only part of this genome's gene assignments is listed here.

## Genes
ccoO (FJD32_012060): cytochrome c oxidase cbb3-type subunit II [K00405]
ccoP (FJD32_012050): cytochrome c oxidase cbb3-type subunit III [K00406]
cydX (FJD32_006820): cytochrome bd-I ubiquinol oxidase subunit X [K00424; EC 7.1.1.7]
atpE (FJD32_022720): F-type H+-transporting ATPase subunit c [K02110]
atpA (FJD32_022705): F-type H+/Na+-transporting ATPase subunit alpha [K02111; EC 7.1.2.2, 7.2.2.1]
atpD (FJD32_022695): F-type H+/Na+-transporting ATPase subunit beta [K02112; EC 7.1.2.2, 7.2.2.1]
atpH (FJD32_022710): F-type H+-transporting ATPase subunit delta [K02113]
atpC (FJD32_022690): F-type H+-transporting ATPase subunit epsilon [K02114]
atpG (FJD32_022700): F-type H+-transporting ATPase subunit gamma [K02115]

The pathway described above: Oxidative phosphorylation - Shewanella sp. LC6
KEGG pathway shen00190
Class: Metabolism > Energy metabolism

## Modules complete in this genome
Cytochrome c oxidase, cbb3-type (M00156)
F-type ATPase, prokaryotes and chloroplasts (M00157)
